One subsystem of Pseudomonas_fluorescens_SBW25_SEED_model (auz107/DS_Lab), a genome-scale metabolic model of Pseudomonas fluorescens: 3 reactions and 10 genes.
The model file names no subsystems; reactions are grouped by the subsystem or pathway that their identifiers have in BiGG, VMH, KEGG or MetaCyc, so a group may be only a fragment of its pathway.

reaction | equation | compartment | EC | gene rule | PMID
Glycerol:NAD+ oxidoreductase | NAD + Glycerol <=> NADH + D-Glyceraldehyde + H+ | cytosol | 1.1.1.1 | kb|g.392.peg.0 or kb|g.392.peg.1121 or kb|g.392.peg.5123 or kb|g.392.peg.4269 or kb|g.392.peg.3161 | -
D-Glyceraldehyde:NAD+ oxidoreductase | NAD + D-Glyceraldehyde + H2O => NADH + Glycerate + 2 H+ | cytosol | 1.2.1.3 | kb|g.392.peg.5489 or kb|g.392.peg.3242 or kb|g.392.peg.840 or kb|g.392.peg.1565 | -
ATP:glycerol 3-phosphotransferase | Glycerol + ATP <=> ADP + Glycerol-3-phosphate | cytosol | 2.7.1.30 | kb|g.392.peg.946 | -

Subsystem: Glycerolipid metabolism